Model Exported from COBRA Toolbox (duartetorreserick/Genome-scale_metabolic_reconstruction): Inositol phosphate metabolism
Organism: an organism or community that the file does not name
14 reactions and 54 genes.
The model file names no subsystems; reactions are grouped by the subsystem or pathway that their identifiers have in BiGG, VMH, KEGG or MetaCyc, so a group may be only a fragment of its pathway.

1. 3.1.3.56-RXN (_3.1.3.56-RXN)
   H2O + D-myo-inositol (1,4,5)-trisphosphate -> phosphate + D-myo-inositol (1,4)-bisphosphate  (cytosol)
   Genes: G_PHVUL.003G228700 [PHVUL.003G228700] or G_PHVUL.003G074300 [PHVUL.003G074300] or G_PHVUL.002G005300 [PHVUL.002G005300]
   Rhea 19798; KEGG R03394

2. 3.1.3.57-RXN (_3.1.3.57-RXN)
   H2O + D-myo-inositol (1,4)-bisphosphate -> phosphate + 1D-myo-inositol 4-monophosphate  (cytosol)
   Genes: G_PHVUL.002G190600 [PHVUL.002G190600]
   Rhea 15554; KEGG R03393

3. 2.7.1.134-RXN (_2.7.1.134-RXN)
   ATP + D-myo-inositol (3,4,5,6)-tetrakisphosphate -> H+ + ADP + D-myo-inositol 1,3,4,5,6-pentakisphosphate  (cytosol)
   Genes: G_PHVUL.003G284100 [PHVUL.003G284100] or G_PHVUL.003G200900 [PHVUL.003G200900] or G_PHVUL.009G113600 [PHVUL.009G113600] or G_PHVUL.007G047700 [PHVUL.007G047700]
   Rhea 12453; KEGG R03479

4. 2.7.1.139-RXN (_2.7.1.139-RXN), EC 2.7.1.159
   ATP + D-myo-inositol (1,3,4)-trisphosphate -> H+ + ADP + D-myo-inositol (1,3,4,5)-tetrakisphosphate  (cytosol)
   Genes: G_PHVUL.003G284100 [PHVUL.003G284100] or G_PHVUL.003G200900 [PHVUL.003G200900] or G_PHVUL.009G113600 [PHVUL.009G113600] or G_PHVUL.007G047700 [PHVUL.007G047700] or G_PHVUL.001G232000 [PHVUL.001G232000] or G_PHVUL.002G139700 [PHVUL.002G139700]
   Rhea 13254; KEGG R03428

5. 2.7.1.151-RXN (_2.7.1.151-RXN)
   ATP + D-myo-inositol (1,4,5)-trisphosphate -> H+ + ADP + D-myo-inositol (1,4,5,6)-tetrakisphosphate  (cytosol)
   Genes: G_PHVUL.011G214900 [PHVUL.011G214900]
   Rhea 17718; KEGG R05800

6. 1-PHOSPHATIDYLINOSITOL-KINASE-RXN (_1-PHOSPHATIDYLINOSITOL-KINASE-RXN), EC 2.7.1.67
   ATP + a 1-phosphatidyl-1D-myo-inositol -> H+ + ADP + a 1-phosphatidyl-1D-myo-inositol 4-phosphate  (cytosol)
   Genes: G_PHVUL.010G114500 [PHVUL.010G114500] or G_PHVUL.003G037500 [PHVUL.003G037500] or G_PHVUL.009G052900 [PHVUL.009G052900] or G_PHVUL.009G149800 [PHVUL.009G149800] or G_PHVUL.009G009000 [PHVUL.009G009000] or G_PHVUL.008G025300 [PHVUL.008G025300] or G_PHVUL.001G117800 [PHVUL.001G117800] or G_PHVUL.006G113400 [PHVUL.006G113400] or G_PHVUL.002G271500 [PHVUL.002G271500] or G_PHVUL.002G299000 [PHVUL.002G299000] or G_PHVUL.002G165100 [PHVUL.002G165100]
   Rhea 19878; KEGG R03361

7. 2.7.1.68-RXN (_2.7.1.68-RXN)
   ATP + a 1-phosphatidyl-1D-myo-inositol 4-phosphate -> H+ + ADP + a 1-phosphatidyl-1D-myo-inositol 4,5-bisphosphate  (cytosol)
   Genes: G_PHVUL.010G044000 [PHVUL.010G044000] or G_PHVUL.003G226200 [PHVUL.003G226200] or G_PHVUL.009G157200 [PHVUL.009G157200] or G_PHVUL.009G123000 [PHVUL.009G123000] or G_PHVUL.009G121200 [PHVUL.009G121200] or G_PHVUL.005G026200 [PHVUL.005G026200] or G_PHVUL.011G206300 [PHVUL.011G206300] or G_PHVUL.011G180000 [PHVUL.011G180000] or G_PHVUL.008G138500 [PHVUL.008G138500] or G_PHVUL.008G166900 [PHVUL.008G166900] or G_PHVUL.007G020500 [PHVUL.007G020500] or G_PHVUL.007G152000 [PHVUL.007G152000] or G_PHVUL.007G233500 [PHVUL.007G233500] or G_PHVUL.001G123800 [PHVUL.001G123800] or G_PHVUL.001G181400 [PHVUL.001G181400] or G_PHVUL.006G214700 [PHVUL.006G214700] or G_PHVUL.006G002100 [PHVUL.006G002100] or G_PHVUL.002G250000 [PHVUL.002G250000] or G_PHVUL.002G277600 [PHVUL.002G277600]
   Rhea 14426; KEGG R03469

8. 2.7.1.153-RXN (_2.7.1.153-RXN)
   ATP + a 1-phosphatidyl-1D-myo-inositol 4,5-bisphosphate -> H+ + ADP + 1-phosphatidyl-1D-myo-inositol 3,4,5-trisphosphate  (cytosol)
   Rhea 21293; KEGG R04545

9. 3.1.3.67-RXN (_3.1.3.67-RXN)
   H2O + 1-phosphatidyl-1D-myo-inositol 3,4,5-trisphosphate -> phosphate + a 1-phosphatidyl-1D-myo-inositol 4,5-bisphosphate  (cytosol)
   Genes: G_PHVUL.008G036300 [PHVUL.008G036300] or G_PHVUL.007G038300 [PHVUL.007G038300] or G_PHVUL.002G015700 [PHVUL.002G015700]
   Rhea 25018; KEGG R04513

10. 2.7.1.154-RXN (_2.7.1.154-RXN)
   ATP + a 1-phosphatidyl-1D-myo-inositol 4-phosphate -> H+ + ADP + a 1-phosphatidyl-1D-myo-inositol 3,4-bisphosphate  (cytosol)
   Rhea 18374; KEGG R05795

11. 3.1.3.66-RXN (_3.1.3.66-RXN)
   H2O + a 1-phosphatidyl-1D-myo-inositol 3,4-bisphosphate -> phosphate + a 1-phosphatidyl-1D-myo-inositol 3-phosphate  (cytosol)
   Genes: G_PHVUL.003G269400 [PHVUL.003G269400] or G_PHVUL.008G097750 [PHVUL.008G097750] or G_PHVUL.008G097800 [PHVUL.008G097800] or G_PHVUL.002G115600 [PHVUL.002G115600]
   Rhea 17194; KEGG R07299

12. 2.7.1.150-RXN (_2.7.1.150-RXN)
   ATP + a 1-phosphatidyl-1D-myo-inositol 3-phosphate -> H+ + ADP + 1-phosphatidyl-1D-myo-inositol 3,5-bisphosphate  (cytosol)
   Genes: G_PHVUL.010G123500 [PHVUL.010G123500] or G_PHVUL.003G127000 [PHVUL.003G127000] or G_PHVUL.007G087000 [PHVUL.007G087000] or G_PHVUL.002G092900 [PHVUL.002G092900]
   Rhea 13610; KEGG R05802

13. 1-PHOSPHATIDYLINOSITOL-3-KINASE-RXN (_1-PHOSPHATIDYLINOSITOL-3-KINASE-RXN), EC 2.7.1.137
   ATP + a 1-phosphatidyl-1D-myo-inositol -> H+ + ADP + a 1-phosphatidyl-1D-myo-inositol 3-phosphate  (cytosol)
   Genes: G_PHVUL.003G290900 [PHVUL.003G290900] or G_PHVUL.002G070100 [PHVUL.002G070100]
   Rhea 12710; KEGG R03362

14. 2.7.1.149-RXN (_2.7.1.149-RXN)
   ATP + a 1-phosphatidyl-1D-myo-inositol 5-phosphate -> H+ + ADP + a 1-phosphatidyl-1D-myo-inositol 4,5-bisphosphate  (cytosol)
   Rhea 12281; KEGG R05803

Genes: G_PHVUL.003G228700, G_PHVUL.003G074300, G_PHVUL.002G005300, G_PHVUL.010G044000, G_PHVUL.003G226200, G_PHVUL.009G157200, G_PHVUL.009G123000, G_PHVUL.009G121200, G_PHVUL.005G026200, G_PHVUL.011G206300, G_PHVUL.011G180000, G_PHVUL.008G138500, G_PHVUL.008G166900, G_PHVUL.007G020500, G_PHVUL.007G152000, G_PHVUL.007G233500, G_PHVUL.001G123800, G_PHVUL.001G181400, G_PHVUL.006G214700, G_PHVUL.006G002100, G_PHVUL.002G250000, G_PHVUL.002G277600, G_PHVUL.003G284100, G_PHVUL.003G200900, G_PHVUL.009G113600, G_PHVUL.007G047700, G_PHVUL.003G269400, G_PHVUL.008G097750, G_PHVUL.008G097800, G_PHVUL.002G115600, G_PHVUL.010G123500, G_PHVUL.003G127000, G_PHVUL.007G087000, G_PHVUL.002G092900, G_PHVUL.002G190600, G_PHVUL.001G232000, G_PHVUL.002G139700, G_PHVUL.011G214900, G_PHVUL.010G114500, G_PHVUL.003G037500, G_PHVUL.009G052900, G_PHVUL.009G149800, G_PHVUL.009G009000, G_PHVUL.008G025300, G_PHVUL.001G117800, G_PHVUL.006G113400, G_PHVUL.002G271500, G_PHVUL.002G299000, G_PHVUL.002G165100, G_PHVUL.003G290900, G_PHVUL.002G070100, G_PHVUL.008G036300, G_PHVUL.007G038300, G_PHVUL.002G015700